Galactose metabolism in Lactobacillus acetotolerans
Subsystem of 1600.0 (lanl/friendlyNets), a genome-scale metabolic model of Lactobacillus acetotolerans. It holds 6 reactions and 7 genes.
The model file names no subsystems; reactions are grouped by the subsystem or pathway that their identifiers have in BiGG, VMH, KEGG or MetaCyc, so a group may be only a fragment of its pathway.

1. ATP:D-tagatose-6-phosphate 1-phosphotransferase, EC 2.7.1.11, 2.7.1.144, 2.7.1.56
   D-Tagatose 6-phosphate + ATP → D-Tagatose 1,6-biphosphate + ADP + H+  (cytosol)
   Genes: QJD73657.1

2. UDPglucose 4-epimerase, EC 5.1.3.2
   UDP-glucose ⇌ UDP-galactose  (cytosol)
   Genes: QJD73098.1

3. UDPglucose:alpha-D-galactose-1-phosphate uridylyltransferase, EC 2.7.7.12
   UDP-glucose + D-Galactose 1-phosphate ⇌ UDP-galactose + Glucose-1-phosphate  (cytosol)
   Genes: QJD73880.1

4. Protein-N(pai)-phosphohistidine:sugar N(pai)-phosphotransferase, EC 2.7.1.69
   Dulcose + Protein N-pros-phosphohistidine ⇌ Galactitol 1-phosphate + Protein histidine  (cytosol)
   Genes: QJD73798.1 or QJD73234.1 or QJD73798.1 or QJD72909.1

5. UTP:alpha-D-galactose-1-phosphate uridylyltransferase, EC 2.7.7.10
   D-Galactose 1-phosphate + UTP → PPi + UDP-galactose  (cytosol)
   Genes: QJD73880.1

6. N-Acetyl-D-galactosamine 6-phosphate amidohydrolase, EC 3.5.1.25
   N-Acetyl-D-galactosamine 6-phosphate + H2O ⇌ D-Galactosamine 6-phosphate + Acetate  (cytosol)
   Genes: QJD72700.1